2-Oxocarboxylic acid metabolism - Megalodesulfovibrio gigas
KEGG pathway dgg01210
Organism: Megalodesulfovibrio gigas (Prokaryotes > Bacteria > Thermodesulfobacteriota > Megalodesulfovibrio)
Projected from a reference pathway through KEGG orthologs, so not all of it need apply to this organism.
Class: Pathway map

2-Oxocarboxylic acids, also called 2-oxo acids and alpha-keto acids, are the most elementary set of metabolites that includes pyruvate (2-oxopropanoate), 2-oxobutanoate, oxaloacetate (2-oxosuccinate) and 2-oxoglutarate. This diagram illustrates the architecture of chain extension and modification reaction modules for 2-oxocarboxylic acids. The chain extension module RM001 is a tricarboxylic pathway where acetyl-CoA derived carbon is used to extend the chain length by one. The chain modification modules RM002 (including RM032) and RM033, together with a reductive amination step (RC00006 or RC00036), generate basic and branched-chain amino acids, respectively. The modification module RM030 is used in the biosynthesis of glucosinolates, a class of plant secondary metabolites, for conversion to oxime followed by addition of thio-glucose moiety. Furthermore, the chain extension from 2-oxoadipate to 2-oxosuberate is followed by coenzyme B biosynthesis in methonogenic archaea.

Valine/isoleucine biosynthesis, pyruvate => valine / 2-oxobutanoate => isoleucine (module M00019, complete in this genome)
1. Pyruvate => (S)-2-Acetolactate. (S)-2-Acetolactate + CO2 <=> 2 Pyruvate (R00226, EC 2.2.1.6). Catalysed by acetolactate synthase I/II/III large subunit: DGI_3482, DGI_3507; acetolactate synthase I/III small subunit: DGI_3481, ilvH (DGI_3508).
2. (S)-2-Acetolactate <=> 3-Hydroxy-3-methyl-2-oxobutanoic acid (R05071, EC 1.1.1.86). Catalysed by ketol-acid reductoisomerase: ilvC (DGI_3509).
3. 3-Hydroxy-3-methyl-2-oxobutanoic acid => (R)-2,3-Dihydroxy-3-methylbutanoate. (R)-2,3-Dihydroxy-3-methylbutanoate + NADP+ <=> 3-Hydroxy-3-methyl-2-oxobutanoic acid + NADPH + H+ (R04440, EC 1.1.1.86). Catalysed by ketol-acid reductoisomerase: ilvC.
- Alternative to steps 2-3: (S)-2-Acetolactate => (R)-2,3-Dihydroxy-3-methylbutanoate. (R)-2,3-Dihydroxy-3-methylbutanoate + NADP+ <=> (S)-2-Acetolactate + NADPH + H+ (R04439, EC 1.1.1.86). Catalysed by ketol-acid reductoisomerase: ilvC.
4. (R)-2,3-Dihydroxy-3-methylbutanoate => 3-Methyl-2-oxobutanoic acid. (R)-2,3-Dihydroxy-3-methylbutanoate <=> 3-Methyl-2-oxobutanoic acid + H2O (R04441, EC 4.2.1.9). Catalysed by dihydroxy-acid dehydratase: edd (DGI_0845).
5. 3-Methyl-2-oxobutanoic acid <=> L-Valine. L-Valine + 2-Oxoglutarate <=> 3-Methyl-2-oxobutanoic acid + L-Glutamate (R01214, EC 2.6.1.42). Catalysed by branched-chain amino acid aminotransferase: DGI_0204, DGI_0410.
6. New starting compound: 2-Oxobutanoate => (S)-2-Aceto-2-hydroxybutanoate. Pyruvate + 2-Oxobutanoate <=> (S)-2-Aceto-2-hydroxybutanoate + CO2 (R08648, EC 2.2.1.6). Catalysed by acetolactate synthase I/II/III large subunit: DGI_3482, DGI_3507; acetolactate synthase I/III small subunit: DGI_3481, ilvH.
7. (S)-2-Aceto-2-hydroxybutanoate <=> (R)-3-Hydroxy-3-methyl-2-oxopentanoate (R05069, EC 1.1.1.86). Catalysed by ketol-acid reductoisomerase: ilvC.
8. (R)-3-Hydroxy-3-methyl-2-oxopentanoate => (R)-2,3-Dihydroxy-3-methylpentanoate. (R)-2,3-Dihydroxy-3-methylpentanoate + NADP+ <=> (R)-3-Hydroxy-3-methyl-2-oxopentanoate + NADPH + H+ (R05068, EC 1.1.1.86). Catalysed by ketol-acid reductoisomerase: ilvC.
9. (R)-2,3-Dihydroxy-3-methylpentanoate => (S)-3-Methyl-2-oxopentanoic acid. (R)-2,3-Dihydroxy-3-methylpentanoate <=> (S)-3-Methyl-2-oxopentanoic acid + H2O (R05070, EC 4.2.1.9). Catalysed by dihydroxy-acid dehydratase: edd.
10. (S)-3-Methyl-2-oxopentanoic acid <=> L-Isoleucine. L-Isoleucine + 2-Oxoglutarate <=> (S)-3-Methyl-2-oxopentanoic acid + L-Glutamate (R02199, EC 2.6.1.42). Catalysed by branched-chain amino acid aminotransferase: DGI_0204, DGI_0410.

Citrate cycle, first carbon oxidation, oxaloacetate => 2-oxoglutarate (module M00010, complete in this genome)
1. Oxaloacetate + Acetyl-CoA => Citrate. Citrate + CoA <=> Acetyl-CoA + H2O + Oxaloacetate (R00351, EC 2.3.3.1, 2.3.3.3). Catalysed by citrate synthase: gltA (DGI_1379); citrate (Re)-synthase: DGI_0640.
2. Citrate => Isocitrate. Citrate <=> cis-Aconitate + H2O (R01325, EC 4.2.1.3). Catalysed by aconitate hydratase A / 2-methylisocitrate dehydratase: aco (DGI_0463). Then: Isocitrate <=> cis-Aconitate + H2O (R01900, EC 4.2.1.3). Catalysed by aconitate hydratase A / 2-methylisocitrate dehydratase: aco. Alternatively: Citrate <=> Isocitrate (R01324, EC 4.2.1.3). Catalysed by aconitate hydratase A / 2-methylisocitrate dehydratase: aco.
3. Isocitrate => 2-Oxoglutarate. Isocitrate + NADP+ <=> Oxalosuccinate + NADPH + H+ (R01899, EC 1.1.1.42). Catalysed by isocitrate dehydrogenase: icd (DGI_1851). Then: Oxalosuccinate <=> 2-Oxoglutarate + CO2 (R00268, EC 1.1.1.42). Catalysed by isocitrate dehydrogenase: icd. Alternatively: Isocitrate + NADP+ <=> 2-Oxoglutarate + CO2 + NADPH + H+ (R00267, EC 1.1.1.42). Catalysed by isocitrate dehydrogenase: icd.

Ornithine biosynthesis, glutamate => ornithine (module M00028, complete in this genome)
1. L-Glutamate => N-Acetyl-L-glutamate. Acetyl-CoA + L-Glutamate <=> CoA + N-Acetyl-L-glutamate (R00259, EC 2.3.1.1). Catalysed by amino-acid N-acetyltransferase: DGI_3463; glutamate N-acetyltransferase / amino-acid N-acetyltransferase: DGI_0136.
2. N-Acetyl-L-glutamate => N-Acetyl-L-glutamate 5-phosphate. ATP + N-Acetyl-L-glutamate <=> ADP + N-Acetyl-L-glutamate 5-phosphate (R02649, EC 2.7.2.8). Catalysed by acetylglutamate kinase: DGI_2113.
3. N-Acetyl-L-glutamate 5-phosphate => N-Acetyl-L-glutamate 5-semialdehyde. N-Acetyl-L-glutamate 5-semialdehyde + Orthophosphate + NADP+ <=> N-Acetyl-L-glutamate 5-phosphate + NADPH + H+ (R03443, EC 1.2.1.38). Catalysed by N-acetyl-gamma-glutamyl-phosphate reductase: argC (DGI_0674).
4. N-Acetyl-L-glutamate 5-semialdehyde => N-Acetylornithine. N-Acetylornithine + 2-Oxoglutarate <=> N-Acetyl-L-glutamate 5-semialdehyde + L-Glutamate (R02283, EC 2.6.1.11). Catalysed by acetylornithine/N-succinyldiaminopimelate aminotransferase: DGI_2155.
5. N-Acetylornithine => L-Ornithine. N-Acetylornithine + L-Glutamate <=> L-Ornithine + N-Acetyl-L-glutamate (R02282, EC 2.3.1.35). Catalysed by glutamate N-acetyltransferase / amino-acid N-acetyltransferase: DGI_0136.

Leucine biosynthesis, 2-oxoisovalerate => 2-oxoisocaproate (module M00432, complete in this genome)
1. 3-Methyl-2-oxobutanoic acid + Acetyl-CoA => alpha-Isopropylmalate. alpha-Isopropylmalate + CoA <=> Acetyl-CoA + 3-Methyl-2-oxobutanoic acid + H2O (R01213, EC 2.3.3.13). Catalysed by 2-isopropylmalate synthase: DGI_2503, leuA (DGI_3263).
2. alpha-Isopropylmalate => (2R,3S)-3-Isopropylmalate. alpha-Isopropylmalate <=> 2-Isopropylmaleate + H2O (R03968, EC 4.2.1.33). Catalysed by 3-isopropylmalate/(R)-2-methylmalate dehydratase large subunit: DGI_3262; 3-isopropylmalate/(R)-2-methylmalate dehydratase small subunit: leuD (DGI_3261). Then: (2R,3S)-3-Isopropylmalate <=> 2-Isopropylmaleate + H2O (R04001, EC 4.2.1.33). Catalysed by 3-isopropylmalate/(R)-2-methylmalate dehydratase large subunit: DGI_3262; 3-isopropylmalate/(R)-2-methylmalate dehydratase small subunit: leuD.
3. (2R,3S)-3-Isopropylmalate => 4-Methyl-2-oxopentanoate. (2R,3S)-3-Isopropylmalate + NAD+ <=> (2S)-2-Isopropyl-3-oxosuccinate + NADH + H+ (R04426, EC 1.1.1.85). Catalysed by 3-isopropylmalate dehydrogenase: DGI_3260. Then: 4-Methyl-2-oxopentanoate + CO2 <=> (2S)-2-Isopropyl-3-oxosuccinate (R01652). Non-enzymatic.

Pyruvate oxidation, pyruvate => acetyl-CoA (module M00307, complete in this genome)
1. Pyruvate + Thiamin diphosphate => 2-(alpha-Hydroxyethyl)thiamine diphosphate. Pyruvate + Thiamin diphosphate <=> 2-(alpha-Hydroxyethyl)thiamine diphosphate + CO2 (R00014, EC 2.2.1.6). Catalysed by acetolactate synthase I/II/III large subunit: DGI_3482, DGI_3507; acetolactate synthase I/III small subunit: DGI_3481, ilvH.
2. 2-(alpha-Hydroxyethyl)thiamine diphosphate + Enzyme N6-(lipoyl)lysine => [Dihydrolipoyllysine-residue acetyltransferase] S-acetyldihydrolipoyllysine + Thiamin diphosphate. Reaction R03270. No gene is listed for this step.
3. [Dihydrolipoyllysine-residue acetyltransferase] S-acetyldihydrolipoyllysine => Acetyl-CoA + Enzyme N6-(dihydrolipoyl)lysine. Reaction R02569. No gene is listed for this step.
- Alternative to steps 1-3: Pyruvate => Acetyl-CoA. Pyruvate + CoA + NAD+ <=> Acetyl-CoA + CO2 + NADH + H+ (R00209, EC 1.2.1.104). Catalysed by dihydrolipoyl dehydrogenase: DGI_1688. Alternatively: 2 Reduced ferredoxin + Acetyl-CoA + CO2 + 2 H+ <=> 2 Oxidized ferredoxin + Pyruvate + CoA (R01196, EC 1.2.7.1, 1.2.7.11). Catalysed by 2-oxoglutarate/2-oxoacid ferredoxin oxidoreductase subunit alpha: vorA (DGI_0870), porA (DGI_1713); 2-oxoglutarate/2-oxoacid ferredoxin oxidoreductase subunit beta: vorB (DGI_0871), porB (DGI_1712); pyruvate-ferredoxin/flavodoxin oxidoreductase: poR (DGI_0996). Alternatively: Pyruvate + CoA + Oxidized flavodoxin <=> Acetyl-CoA + CO2 + Reduced flavodoxin (R10866, EC 1.2.8.1). Catalysed by pyruvate-ferredoxin/flavodoxin oxidoreductase: poR.
4. Enzyme N6-(dihydrolipoyl)lysine => Enzyme N6-(lipoyl)lysine. Enzyme N6-(dihydrolipoyl)lysine + NAD+ <=> Enzyme N6-(lipoyl)lysine + NADH + H+ (R07618, EC 1.8.1.4). Catalysed by dihydrolipoyl dehydrogenase: DGI_1688.

Isoleucine biosynthesis, pyruvate => 2-oxobutanoate (module M00535, partly present)
1. Pyruvate => (R)-2-Methylmalate. Reaction R07399. No gene is listed for this step.
2. (R)-2-Methylmalate => 2-Methylmaleate. (R)-2-Methylmalate <=> 2-Methylmaleate + H2O (R03896, EC 4.2.1.35). Catalysed by 3-isopropylmalate/(R)-2-methylmalate dehydratase large subunit: DGI_3262; 3-isopropylmalate/(R)-2-methylmalate dehydratase small subunit: leuD.
3. 2-Methylmaleate => D-erythro-3-Methylmalate. 2-Methylmaleate + H2O <=> D-erythro-3-Methylmalate (R03898, EC 4.2.1.35). Catalysed by 3-isopropylmalate/(R)-2-methylmalate dehydratase large subunit: DGI_3262; 3-isopropylmalate/(R)-2-methylmalate dehydratase small subunit: leuD.
4. D-erythro-3-Methylmalate => 2-Oxobutanoate. 2-Oxobutanoate + CO2 + NADH + H+ <=> D-erythro-3-Methylmalate + NAD+ (R00994, EC 1.1.1.85). Catalysed by 3-isopropylmalate dehydrogenase: DGI_3260.

Further reactions
- L-Aspartate => 4-Phospho-L-aspartate. ATP + L-Aspartate <=> ADP + 4-Phospho-L-aspartate (R00480, EC 2.7.2.4). Catalysed by aspartate kinase: DGI_2502.
- 4-Phospho-L-aspartate => L-Aspartate 4-semialdehyde. L-Aspartate 4-semialdehyde + Orthophosphate + NADP+ <=> 4-Phospho-L-aspartate + NADPH + H+ (R02291, EC 1.2.1.11). Catalysed by aspartate-semialdehyde dehydrogenase: DGI_0412.
- Links 2-Oxoglutarate + L-Phenylalanine and L-Glutamate + Phenylpyruvate. L-Phenylalanine + 2-Oxoglutarate <=> Phenylpyruvate + L-Glutamate (R00694, EC 2.6.1.1). Catalysed by aspartate aminotransferase: aspB (DGI_0878); aspartate aminotransferase: DGI_1654.
- Links 2-Oxoglutarate + L-Tyrosine and L-Glutamate + 3-(4-Hydroxyphenyl)pyruvate. L-Tyrosine + 2-Oxoglutarate <=> 3-(4-Hydroxyphenyl)pyruvate + L-Glutamate (R00734, EC 2.6.1.1). Catalysed by aspartate aminotransferase: aspB; aspartate aminotransferase: DGI_1654.
- 2-Oxoglutarate => Succinyl-CoA. 2 Reduced ferredoxin + Succinyl-CoA + CO2 + 2 H+ <=> 2 Oxidized ferredoxin + 2-Oxoglutarate + CoA (R01197, EC 1.2.7.11, 1.2.7.3). Catalysed by 2-oxoglutarate/2-oxoacid ferredoxin oxidoreductase subunit alpha: vorA, porA; 2-oxoglutarate/2-oxoacid ferredoxin oxidoreductase subunit beta: vorB, porB; 2-oxoglutarate ferredoxin oxidoreductase subunit delta: vorC (DGI_0869); 2-oxoglutarate ferredoxin oxidoreductase subunit gamma: vorG (DGI_0872).
- 2-Oxoglutarate => Succinyl-CoA. 2-Oxoglutarate + CoA + NAD+ <=> Succinyl-CoA + CO2 + NADH + H+ (R08549, EC 1.2.1.105). Catalysed by dihydrolipoyl dehydrogenase: DGI_1688.
- 2-Oxoadipate => Glutaryl-CoA. 2-Oxoadipate + CoA + NAD+ <=> Glutaryl-CoA + CO2 + NADH + H+ (R01933, EC 1.2.1.-). Catalysed by dihydrolipoyl dehydrogenase: DGI_1688.
- 2-Oxoadipate <=> L-2-Aminoadipate. L-2-Aminoadipate + 2-Oxoglutarate <=> 2-Oxoadipate + L-Glutamate (R01939, EC 2.6.1.39). Catalysed by 2-aminoadipate transaminase: DGI_0605.
- (S)-2-Acetolactate => (R)-Acetoin. (S)-2-Acetolactate <=> (R)-Acetoin + CO2 (R02948, EC 4.1.1.5). Catalysed by acetolactate decarboxylase: DGI_0737.
- 3-Methyl-2-oxobutanoic acid => 2-Methylpropanoyl-CoA. 3-Methyl-2-oxobutanoic acid + CoA + NAD+ <=> 2-Methylpropanoyl-CoA + CO2 + NADH + H+ (R01210, EC 1.2.1.25). Catalysed by dihydrolipoyl dehydrogenase: DGI_1688.
- 2-Oxobutanoate <=> (S)-2-Aminobutanoate. (S)-2-Aminobutanoate + 2-Oxoglutarate <=> 2-Oxobutanoate + L-Glutamate (R10991, EC 2.6.1.42). Catalysed by branched-chain amino acid aminotransferase: DGI_0204, DGI_0410.
- (S)-3-Methyl-2-oxopentanoic acid => (S)-2-Methylbutanoyl-CoA. (S)-3-Methyl-2-oxopentanoic acid + CoA + NAD+ <=> (S)-2-Methylbutanoyl-CoA + CO2 + NADH + H+ (R03171, EC 1.2.1.25). Catalysed by dihydrolipoyl dehydrogenase: DGI_1688.
- Oxaloacetate <=> L-Aspartate. L-Aspartate + 2-Oxoglutarate <=> Oxaloacetate + L-Glutamate (R00355, EC 2.6.1.1). Catalysed by aspartate aminotransferase: aspB; aspartate aminotransferase: DGI_1654.
- alpha-Isopropylmalate => (2R,3S)-3-Isopropylmalate. (2R,3S)-3-Isopropylmalate <=> alpha-Isopropylmalate (R10170, EC 4.2.1.33). Catalysed by 3-isopropylmalate/(R)-2-methylmalate dehydratase large subunit: DGI_3262; 3-isopropylmalate/(R)-2-methylmalate dehydratase small subunit: leuD.
- (2R,3S)-3-Isopropylmalate => 4-Methyl-2-oxopentanoate. (2R,3S)-3-Isopropylmalate + NAD+ <=> 4-Methyl-2-oxopentanoate + CO2 + NADH + H+ (R10052, EC 1.1.1.85). Catalysed by 3-isopropylmalate dehydrogenase: DGI_3260.
- 4-Methyl-2-oxopentanoate <=> L-Leucine. L-Leucine + 2-Oxoglutarate <=> 4-Methyl-2-oxopentanoate + L-Glutamate (R01090, EC 2.6.1.42). Catalysed by branched-chain amino acid aminotransferase: DGI_0204, DGI_0410.
- 4-Methyl-2-oxopentanoate => 3-Methylbutanoyl-CoA. 4-Methyl-2-oxopentanoate + CoA + NAD+ <=> 3-Methylbutanoyl-CoA + CO2 + NADH + H+ (R01651, EC 1.2.1.25). Catalysed by dihydrolipoyl dehydrogenase: DGI_1688.
- L-Alanine <=> Pyruvate. L-Alanine + Glyoxylate <=> Pyruvate + Glycine (R00369, EC 2.6.1.-). Catalysed by 2-aminoadipate transaminase: DGI_0605.
- 2-(2'-Methylthio)ethylmalic acid <=> 3-(2'-Methylthio)ethylmalic acid (R08620, EC 4.2.1.170). Catalysed by 3-isopropylmalate/(R)-2-methylmalate dehydratase large subunit: DGI_3262.
- Links 2-Oxo-5-methylthiopentanoic acid and Homomethionine. 2-Oxo-5-methylthiopentanoic acid + L-Amino acid <=> Homomethionine + 2-Oxo acid (R08622, EC 2.6.1.-). Catalysed by branched-chain amino acid aminotransferase: DGI_0204, DGI_0410.
- 2-(3'-Methylthio)propylmalic acid <=> 3-(3'-Methylthio)propylmalic acid (R08624, EC 4.2.1.170). Catalysed by 3-isopropylmalate/(R)-2-methylmalate dehydratase large subunit: DGI_3262.
- Links 2-Oxo-6-methylthiohexanoic acid and Dihomomethionine. 2-Oxo-6-methylthiohexanoic acid + L-Amino acid <=> Dihomomethionine + 2-Oxo acid (R08626, EC 2.6.1.-). Catalysed by branched-chain amino acid aminotransferase: DGI_0204, DGI_0410.
- 2-(4'-Methylthio)butylmalic acid <=> 3-(4'-Methylthio)butylmalic acid (R08628, EC 4.2.1.170). Catalysed by 3-isopropylmalate/(R)-2-methylmalate dehydratase large subunit: DGI_3262.
- 2-(5'-Methylthio)pentylmalic acid <=> 3-(5'-Methylthio)pentylmalic acid (R08634, EC 4.2.1.170). Catalysed by 3-isopropylmalate/(R)-2-methylmalate dehydratase large subunit: DGI_3262.
- 2-(6'-Methylthio)hexylmalic acid <=> 3-(6'-Methylthio)hexylmalic acid (R08641, EC 4.2.1.170). Catalysed by 3-isopropylmalate/(R)-2-methylmalate dehydratase large subunit: DGI_3262.
- 2-(7'-Methylthio)heptylmalic acid <=> 3-(7'-Methylthio)heptylmalic acid (R08645, EC 4.2.1.170). Catalysed by 3-isopropylmalate/(R)-2-methylmalate dehydratase large subunit: DGI_3262.

Modules complete in this genome
- Valine/isoleucine biosynthesis, pyruvate => valine / 2-oxobutanoate => isoleucine (M00019)
- Ornithine biosynthesis, glutamate => ornithine (M00028)
- Citrate cycle, first carbon oxidation, oxaloacetate => 2-oxoglutarate (M00010)
- Leucine biosynthesis, 2-oxoisovalerate => 2-oxoisocaproate (M00432)
- Pyruvate oxidation, pyruvate => acetyl-CoA (M00307)

Related pathways
- Citrate cycle (TCA cycle); Arginine biosynthesis; Alanine, aspartate and glutamate metabolism; Glycine, serine and threonine metabolism; Cysteine and methionine metabolism; Valine, leucine and isoleucine biosynthesis; Lysine biosynthesis; Lysine degradation; Pyruvate metabolism; Propanoate metabolism; Methane metabolism
